Pantothenate and CoA biosynthesis - Porphyromonas gingivalis ATCC 33277
KEGG pathway pgn00770
Organism: Porphyromonas gingivalis ATCC 33277 (Prokaryotes > Bacteria > Bacteroidota > Porphyromonas)
Genes are placed on KEGG's reference pathway by orthology. The organism may not use every step.
Class: Metabolism > Metabolism of cofactors and vitamins

Pantothenate biosynthesis, valine/L-aspartate => pantothenate (module M00119, complete in this genome):
1) L-Valine <=> 3-Methyl-2-oxobutanoic acid. L-Valine + 2-Oxoglutarate <=> 3-Methyl-2-oxobutanoic acid + L-Glutamate (R01214, EC 2.6.1.42). Catalysed by branched-chain amino acid aminotransferase: PGN_1080.
2) 3-Methyl-2-oxobutanoic acid => 2-Dehydropantoate. 5,10-Methylenetetrahydrofolate + 3-Methyl-2-oxobutanoic acid + H2O <=> Tetrahydrofolate + 2-Dehydropantoate (R01226, EC 2.1.2.11). Catalysed by 3-methyl-2-oxobutanoate hydroxymethyltransferase: PGN_0634.
3) 2-Dehydropantoate <=> (R)-Pantoate. (R)-Pantoate + NADP+ <=> 2-Dehydropantoate + NADPH + H+ (R02472, EC 1.1.1.169). Catalysed by 2-dehydropantoate 2-reductase: PGN_2071.
4) New starting compound: L-Aspartate => beta-Alanine. L-Aspartate <=> beta-Alanine + CO2 (R00489, EC 4.1.1.11). Catalysed by aspartate 1-decarboxylase: PGN_1204.
5) (R)-Pantoate + beta-Alanine => Pantothenate. ATP + (R)-Pantoate + beta-Alanine <=> AMP + Diphosphate + Pantothenate (R02473, EC 6.3.2.1). Catalysed by pantoate--beta-alanine ligase: PGN_1492.

Coenzyme A biosynthesis, pantothenate => CoA (module M00120, complete in this genome):
1) Pantothenate => D-4'-Phosphopantothenate. ATP + Pantothenate <=> ADP + D-4'-Phosphopantothenate (R03018, EC 2.7.1.33). Catalysed by type III pantothenate kinase: PGN_1515.
2) D-4'-Phosphopantothenate => (R)-4'-Phosphopantothenoyl-L-cysteine. CTP + D-4'-Phosphopantothenate + L-Cysteine <=> CMP + Diphosphate + (R)-4'-Phosphopantothenoyl-L-cysteine (R04231, EC 6.3.2.5). Catalysed by phosphopantothenoylcysteine decarboxylase / phosphopantothenate---cysteine ligase: PGN_1784.
3) (R)-4'-Phosphopantothenoyl-L-cysteine => Pantetheine 4'-phosphate. (R)-4'-Phosphopantothenoyl-L-cysteine <=> Pantetheine 4'-phosphate + CO2 (R03269, EC 4.1.1.36). Catalysed by phosphopantothenoylcysteine decarboxylase / phosphopantothenate---cysteine ligase: PGN_1784.
4) Pantetheine 4'-phosphate <=> Dephospho-CoA. ATP + Pantetheine 4'-phosphate <=> Diphosphate + Dephospho-CoA (R03035, EC 2.7.7.3). Catalysed by pantetheine-phosphate adenylyltransferase: PGN_1593.
5) Dephospho-CoA => CoA. ATP + Dephospho-CoA <=> ADP + CoA (R00130, EC 2.7.1.24). Catalysed by dephospho-CoA kinase: PGN_1487.

Further reactions:
* Pantetheine => Pantetheine 4'-phosphate. ATP + Pantetheine <=> ADP + Pantetheine 4'-phosphate (R02971, EC 2.7.1.33). Catalysed by type III pantothenate kinase: PGN_1515.
* N-((R)-Pantothenoyl)-L-cysteine => (R)-4'-Phosphopantothenoyl-L-cysteine. ATP + N-((R)-Pantothenoyl)-L-cysteine <=> ADP + (R)-4'-Phosphopantothenoyl-L-cysteine (R04391, EC 2.7.1.33). Catalysed by type III pantothenate kinase: PGN_1515.

Modules complete in this genome:
* Pantothenate biosynthesis, valine/L-aspartate => pantothenate (M00119)
* Coenzyme A biosynthesis, pantothenate => CoA (M00120)
